Glycolysis / Gluconeogenesis in an organism or community that the file does not name
Subsystem of PS_utrecht_gapfilled_RCH2-xylose (NJPBioInfoProjects/bf768_final_project_psimiae_database), a genome-scale metabolic model of an organism or community that the file does not name. It holds 12 reactions and 9 genes.
The model file names no subsystems; reactions are grouped by the subsystem or pathway that their identifiers have in BiGG, VMH, KEGG or MetaCyc, so a group may be only a fragment of its pathway.

- NAD + Ethanol <-> NADH + H+ + Acetaldehyde in the cytosol. Ethanol:NAD+ oxidoreductase (EC 1.1.1.1, 1.1.1.71), encoded by PS417_18270 and PS417_00270 and PS417_17420 and PS417_15850 and PS417_25740 and PS417_06905 and PS417_10340 and PS417_10880 and PS417_13380. Rhea 25293; KEGG R00754; MetaNetX MNXR95725.
- D-glucose-6-phosphate -> D-fructose-6-phosphate in the cytosol. D-glucose-6-phosphate aldose-ketose-isomerase (EC 5.3.1.9), no gene assigned. KEGG R00771; MetaNetX MNXR138699.
- Glycerone-phosphate -> Glyceraldehyde3-phosphate in the cytosol. D-glyceraldehyde-3-phosphate aldose-ketose-isomerase (EC 5.3.1.1), no gene assigned. Rhea 18588; KEGG R01015; MetaNetX MNXR104918.
- Phosphate + NAD + Glyceraldehyde3-phosphate -> NADH + H+ + 1,3-Bisphospho-D-glycerate in the cytosol. D-Glyceraldehyde-3-phosphate:NAD+ oxidoreductase(phosphorylating) (EC 1.2.1.12, 1.2.1.59), no gene assigned. Rhea 10303; KEGG R01061; MetaNetX MNXR100040.
- ADP + 1,3-Bisphospho-D-glycerate -> 3-Phosphoglycerate + ATP in the cytosol. ATP:3-phospho-D-glycerate 1-phosphotransferase (EC 2.7.2.3), no gene assigned. Rhea 14804; KEGG R01512; MetaNetX MNXR102538, MNXR141087.
- 3-Phosphoglycerate -> 2-Phospho-D-glycerate in the cytosol. 2-Phospho-D-glycerate 2,3-phosphomutase (EC 5.4.2.11, 5.4.2.12, 5.4.2.1), no gene assigned. Rhea 15904; KEGG R01518; MetaNetX MNXR133115, MNXR102547.
- 2-Phospho-D-glycerate -> Phosphoenolpyruvate + H2O in the cytosol. 2-phospho-D-glycerate hydro-lyase (phosphoenolpyruvate-forming) (EC 4.2.1.11), no gene assigned. Rhea 10167; KEGG R00658; MetaNetX MNXR97932.
- ADP + Phosphoenolpyruvate + H+ -> Pyruvate + ATP in the cytosol. ATP:pyruvate 2-O-phosphotransferase (EC 2.7.1.40), no gene assigned. Rhea 18160; KEGG R00200; MetaNetX MNXR103371.
- Pyruvate + NADH + H+ -> L-Lactate + NAD in the cytosol. (S)-Lactate:NAD+ oxidoreductase (EC 1.1.1.27), no gene assigned. Rhea 23447; KEGG R00703; MetaNetX MNXR101040.
- 3 H+ + Reducedferredoxin + 3-Phosphoglycerate -> Glyceraldehyde3-phosphate + Oxidizedferredoxin + H2O in the cytosol. D-glyceraldehyde-3-phosphate:ferredoxin oxidoreductase (EC 1.2.7.6, 1.2.7.5), no gene assigned. KEGG R07159; MetaNetX MNXR142248, MNXR110858.
- Phosphate + Acetyl-CoA + ADP -> Acetate + CoA + ATP in the cytosol. Acetate:CoA ligase (ADP-forming) (EC 6.2.1.13), no gene assigned. Rhea 15084; KEGG R00229; MetaNetX MNXR106436.
- D-glucose-6-phosphate -> Glucose-1-phosphate in the cytosol. alpha-D-Glucose 1-phosphate 1,6-phosphomutase (EC 5.4.2.2, 5.4.2.5), no gene assigned. Rhea 23539; KEGG R00959, R08639; MetaNetX MNXR102528, MNXR102548.

Genes: PS417_18270, PS417_00270, PS417_17420, PS417_15850, PS417_25740, PS417_06905, PS417_10340, PS417_10880, PS417_13380